Heme synthesis in Vibrio mimicus VM223
Subsystem of AGORA2 Vibrio mimicus VM223, a genome-scale metabolic model of Vibrio mimicus VM223, version 2.01. It holds 8 reactions and 8 genes.

reaction | equation | compartment | EC | gene rule | PMID
FCLTc: Ferrochelatase, Cytosol | Fe2+ + Protoporphyrin → 2 proton + Protoheme | cytosol | - | VMA_RS11085 | -
G1SAT: glutamate-1-semialdehyde aminotransferase | L-Glutamate 1-semialdehyde ⇌ 5-Amino-4-oxopentanoate | cytosol | 5.4.3.8 | VMA_RS02885 | -
PPBNGS: Porphobilinogen Synthase | 2 5-Amino-4-oxopentanoate → 2 Water + proton + Porphobilinogen | cytosol | 4.2.1.24 | VMA_RS01010 | -
HMBS: Hydroxymethylbilane Synthase | Water + 4 Porphobilinogen → Hydroxymethylbilane + 4 Ammonium | cytosol | 2.5.1.61, 4.3.1.8 | VMA_RS01075 | -
UPP3S: Uroporphyrinogen-Iii Synthase | Hydroxymethylbilane → Water + Uroporphyrinogen III | cytosol | 4.2.1.75 | WP_000217503.1 or VMA_RS01070 | -
UPPDC1: Uroporphyrinogen Decarboxylase (Uroporphyrinogen Iii) | 4 proton + Uroporphyrinogen III → 4 Carbon dioxide + Coproporphyrinogen III | cytosol | 4.1.1.37 | VMA_RS00385 | -
CPPPGO: Coproporphyrinogen Oxidase (O2 Required) | Coproporphyrinogen III + 2 proton + O2 → 2 Carbon dioxide + 2 Water + Protoporphyrinogen IX | cytosol | 1.3.3.3 | VMA_RS20545 | -
UPPDC2b: uroporphyrinogen decarboxylase (uroporphyrinogen I) | UroporphyrinogenI + 4 proton → 4 Carbon dioxide + Coproporphyrinogen I | cytosol | 4.1.1.37 | VMA_RS00385 | -